One subsystem of iTpar (maureencarey/paradigm), a genome-scale metabolic model of an organism or community that the file does not name: 14 reactions and 1 gene.
The model file names no subsystems; reactions are grouped by the subsystem or pathway that their identifiers have in BiGG, VMH, KEGG or MetaCyc, so a group may be only a fragment of its pathway.

1. Succinyl-CoA synthetase (ADP-forming), EC 6.2.1.5
   ATP + Coenzyme A + Succinate => ADP + Phosphate + Succinyl-CoA  (cytoplasm)
   Rhea 17661, 17662; KEGG R00405; MetaNetX MNXR104635

2. Succinate dehydrogenase, EC 1.3.5.1
   Flavin adenine dinucleotide oxidized + Succinate => Flavin adenine dinucleotide reduced + Fumarate  (cytoplasm)
   Rhea 30343, 30344; KEGG R00408; MetaNetX MNXR99636

3. Fumarase, EC 4.2.1.2
   Fumarate + H2O => L-Malate  (cytoplasm)
   Rhea 12461, 12460; KEGG R01082; MetaNetX MNXR99705

4. Malate dehydrogenase, EC 1.1.1.299, 1.1.1.37
   L-Malate + Nicotinamide adenine dinucleotide => H+ + Nicotinamide adenine dinucleotide - reduced + Oxaloacetate  (cytoplasm)
   Rhea 21432, 21433; KEGG R00342; MetaNetX MNXR101439

5. Citrate synthase, EC 2.3.3.16, 2.3.3.1, 2.3.3.3
   Acetyl-CoA + H2O + Oxaloacetate => Citrate + Coenzyme A + H+  (cytoplasm)
   Rhea 16846, 16847; KEGG R00351; MetaNetX MNXR96920

6. Aconitase (half-reaction A, Citrate hydro-lyase), EC 4.2.1.3
   Citrate => Cis-Aconitate + H2O  (cytoplasm)
   Rhea 10230, 10228; KEGG R01325; MetaNetX MNXR95386

7. Aconitase (half-reaction B, Isocitrate hydro-lyase), EC 4.2.1.3
   Cis-Aconitate + H2O => Isocitrate  (cytoplasm)
   Rhea 22144, 22146; KEGG R01900; MetaNetX MNXR95387

8. Isocitrate dehydrogenase (NADP), EC 1.1.1.42
   Isocitrate + Nicotinamide adenine dinucleotide phosphate => 2-Oxoglutarate + CO2 + Nicotinamide adenine dinucleotide phosphate - reduced  (cytoplasm)
   Rhea 19631, 19629; KEGG R00267; MetaNetX MNXR100781

9. 2-Oxogluterate dehydrogenase, EC 2.3.1.61, 1.2.1.52, 1.8.1.4, 1.2.4.2
   2-Oxoglutarate + Coenzyme A + Nicotinamide adenine dinucleotide => CO2 + Nicotinamide adenine dinucleotide - reduced + Succinyl-CoA  (cytoplasm)
   Rhea 27789, 27787; KEGG R08549; MetaNetX MNXR95655

10. Aconitate hydratase, EC 4.2.1.3
   Citrate => Isocitrate  (cytoplasm)
   Rhea 10338, 10337; KEGG R01324; MetaNetX MNXR95384

11. ATP-Citrate lyase, EC 2.3.3.8, 4.1.3.6
   ATP + Citrate + Coenzyme A => Acetyl-CoA + ADP + Oxaloacetate + Phosphate  (cytoplasm)
   Genes: TP02_0666
   Rhea 21162, 21161; KEGG R00352; MetaNetX MNXR95268

12. Oxoglutarate dehydrogenase (dihydrolipoamide S-succinyltransferase), EC 2.3.1.61
   Coenzyme A + S Succinyldihydrolipoamide => Dihydrolipoamide + Succinyl-CoA  (cytoplasm)
   MetaNetX MNXR95656

13. Succinyl-CoA ligase (GDP-forming), EC 6.2.1.4
   Coenzyme A + GTP + Succinate => GDP + Phosphate + Succinyl-CoA  (cytoplasm)
   Rhea 22120, 22121; KEGG R00432; MetaNetX MNXR104637

14. Succinate dehydrogenase  ubiquinone 6   mitochondrial, EC 1.3.5.1
   Ubiquinone 6 + Succinate => Fumarate + Ubiquinol 6  (cytoplasm)
   MetaNetX MNXR104627

Subsystem: Citric Acid Cycle